One subsystem of Gut microbiome atlas model msp_1019, a genome-scale metabolic model of Oxalobacter formigenes 1 (metagenomic species pangenome msp_1019): 6 reactions.
The model file names no subsystems; reactions are grouped by the subsystem or pathway that their identifiers have in BiGG, VMH, KEGG or MetaCyc, so a group may be only a fragment of its pathway.

- ATP + CoA + H+ + 4-Hydroxyphenylacetate -> PPi + AMP + 4-Hydroxyphenylacetyl-CoA in the cytosol. 4-Hydroxyphenylacetate:CoA ligase (AMP-forming) (EC 6.2.1.30, 6.2.1.-), no gene assigned.
- H+ + 5-Carboxy-2-oxohept-3-enedioate -> CO2 + 2-Hydroxyhepta-2,4-dienedioate in the cytosol. 5-Oxopent-3-ene-1,2,5-tricarboxylate carboxy-lyase (EC 4.1.1.68), no gene assigned.
- 2-Hydroxyhepta-2,4-dienedioate -> 2-Oxohept-3-enedioate in the cytosol. rxn02885 (EC 5.3.3.-), no gene assigned.
- H2O + 2-Hydroxyhepta-2,4-dienedioate <-> 2,4-Dihydroxyhept-2-enedioate in the cytosol. 2,4-dihydroxyhept-2-enedioate hydro-lyase (EC 4.2.1.-), no gene assigned.
- 2,4-Dihydroxyhept-2-enedioate -> H2O + 2-Oxohept-3-enedioate in the cytosol. rxn02883 (EC 4.2.1.-), no gene assigned.
- NADH + H+ + 3,4-Dihydroxymandelaldehyde -> NAD + 3,4-Dihydroxyphenylethyleneglycol in the cytosol. 3,4-Dihydroxyphenylethyleneglycol:NAD+ oxidoreductase (EC 1.1.1.1), no gene assigned.

Subsystem: Tyrosine metabolism